Exchange/demand reaction in Pseudomonas aeruginosa 18A
Subsystem of AGORA2 Pseudomonas aeruginosa 18A, a genome-scale metabolic model of Pseudomonas aeruginosa 18A, version 2.01. It holds 190 reactions and 112 genes.
Reactions are grouped by the subsystem they have in other AGORA2 strains.

- ATP + Water => ADP + proton + hydrogenphosphate in the cytoplasm. Demand for ATP, Cytosolic, no gene assigned.
- => DNA replication in the cytoplasm. DNA replication, encoded by PA18A_RS23275 and PA18A_RS08105 and (WP_003097268.1 or PA18A_RS12865) and PA18A_RS08120 and (WP_003109151.1 or PA18A_RS12880) and PA18A_RS11050 and unknown gene and PA18A_RS20590 and PA18A_RS11060 and PA18A_RS20485 and (WP_003163319.1 or PA18A_RS32375) and PA18A_RS15900 and unknown gene and PA18A_RS17080 and (WP_003161933.1 or PA18A_RS12445) and unknown gene and PA18A_RS17085 and PA18A_RS12875 and PA18A_RS31750 and (WP_003114685.1 or PA18A_RS09470) and unknown genes and PA18A_RS11545.
- => Protein biosynthesis in the cytoplasm. Protein biosynthesis, encoded by PA18A_RS05860 and PA18A_RS10450 and PA18A_RS09565 and PA18A_RS09495 and PA18A_RS12840 and PA18A_RS06160 and PA18A_RS09620 and PA18A_RS15445 and PA18A_RS09510 and PA18A_RS24640 and PA18A_RS09660 and PA18A_RS09505 and PA18A_RS09585 and PA18A_RS21990 and PA18A_RS20355 and PA18A_RS10015 and PA18A_RS09575 and PA18A_RS09600 and PA18A_RS08825 and PA18A_RS20915 and (PA18A_RS31945 or PA18A_RS09520) and (PA18A_RS20480 or PA18A_RS31940) and PA18A_RS05855 and PA18A_RS09590 and PA18A_RS12435 and PA18A_RS09595 and PA18A_RS20360 and PA18A_RS34320 and PA18A_RS09555 and PA18A_RS09580 and PA18A_RS09610 and PA18A_RS20350 and PA18A_RS22160 and PA18A_RS09515 and PA18A_RS31450 and (PA18A_RS07055 or PA18A_RS12050) and PA18A_RS11555 and unknown gene and PA18A_RS09635 and PA18A_RS07275 and PA18A_RS28465 and PA18A_RS09550 and PA18A_RS09540 and PA18A_RS21100 and PA18A_RS09605 and PA18A_RS10455 and PA18A_RS09615 and PA18A_RS31760 and PA18A_RS20490 and unknown gene and PA18A_RS09530 and PA18A_RS12845 and PA18A_RS20365 and PA18A_RS31670 and PA18A_RS24610 and PA18A_RS09545 and PA18A_RS09570 and PA18A_RS10430 and PA18A_RS20925 and PA18A_RS20340 and PA18A_RS32275 and PA18A_RS09665 and PA18A_RS20930 and PA18A_RS10010 and unknown gene and PA18A_RS09640 and PA18A_RS21115 and (WP_003131369.1 or PA18A_RS12800) and PA18A_RS29885 and PA18A_RS10415 and PA18A_RS09560 and PA18A_RS28470 and unknown gene and PA18A_RS33795 and PA18A_RS09535 and PA18A_RS30210 and PA18A_RS09655.
- => RNA transcription in the cytoplasm. RNA transcription, encoded by PA18A_RS09650 and PA18A_RS12410 and unknown gene and PA18A_RS21110 and PA18A_RS09645 and unknown gene and (WP_003085035.1 or PA18A_RS12450) and unknown gene and PA18A_RS31210 and (PA18A_RS34340 or WP_003095192.1) and unknown gene and PA18A_RS09500 and (PA18A_RS12885 or WP_003100251.1).
Boundary reactions, cytoplasm, leaves the system: 4-Hydroxy-benzyl alcohol; 5-deoxyribose; 5-Methylthio-D-ribose; S-Adenosyl-4-methylthio-2-oxobutanoate; Sodium; Biotin; 5-Deoxyadenosine; [ThiS protein].
Boundary reactions, extracellular, both ways: 1,5-Diaminopentane; 2-Hydroxyphenylacetate; (3,4-dihydroxyphenyl)acetate; 3-Hydroxyphenylacetate; 4-Aminobutanoate; 4-hydroxyphenylacetate; 5-Aminosalicylic Acid (Mesalamine); 5-Fluorouracil; 7-Aminoclonazepam; chenodeoxycholate; Malonate; L-cysteate(1-); N-Acetyl-5-Aminosalicylic Acid; Acetoacetate; Acetaldehyde; N-acetyl-D-glucosamine; N-Acetylisoniazid; Adenine; Adenosylcobalamin; 2-Oxoglutarate; L-alanine; L-alanyl-L-aspartate; L-alanyl-L-glutamine; L-alanyl-L-glutamate; L-alanylglycine; L-alanyl-L-histidine; L-alanyl-L-leucine; L-alanyl-L-threonine; 7-Amino Nitrozepam; Arbutin; L-arginine; L-asparagine; L-aspartate; (R)-3-hydroxybutyrate; N(alpha)-Benzyloxycarbonyl-L-leucine; R R 2 3 Butanediol; Butyrate; butanesulfonate; benzoate; Benzamide; calcium(2+); Cob(I)alamin; Cob(II)alamin; Cadmium; L-cysteinylglycine; Chloramphenicol; Choline; Cholate; Citrate; Chloride; Carbon dioxide; Co2+; cytosine; Cu2+; Clonazepam; deoxycholic acid; glycochenodeoxycholate; 5,6-Dihydro-5-fluorouracil; 1,4-Dihydroxy-2-naphthoyl-CoA; Ethanolamine; ethanesulfonate; Ethanol; formaldehyde; 5-Fluorocytosine; Fe2+; Fe3+; D-Fructose; Fumarate; galactitol; D-Glucosamine; glycocholate; D-glucose; D-gluconate; L-glutamate; Glycine; Glycyl-L-asparagine; Glycyl-L-aspartate; glycine betaine; Glycerol; Glycerol 3-phosphate; Gly-Cys; Glycyl-L-glutamine; Glycyl-L-glutamate; Glycylleucine; Glycyl-L-methionine; Glycylphenylalanine; Glycylproline; Glycyl-L-tyrosine; proton; Water; Hexadecanoate (n-C16:0); hexanesulfonate; Hg2+; L-histidine; Hypoxanthine; L-isoleucine; Isethionic acid; Isoniazid; Isobutyrate, 2-Methylpropanoate; Isovalerate, 3-Methylbutanoate; potassium; D-lactate; L-lactate; L-leucine; L-lysine; L-malate; Maltose; D-Mannose; methanol; D-Methionine; L-methionine; L-methionyl-L-alanine; L-methionine-R-sulfoxide; L-Methionine Sulfoxide; magnesium; Mn2+; D-Mannitol; 3-(n-Morpholino)Propanesulfonic Acid; Menaquinone 8; methanesulfonate; Nitrogen; Nitrous oxide; Sodium; Nicotinate; Nitrosochloramphenicol; Ammonium; Nitric oxide; Nitrite; Nitrate; Nitrazepam, Benzalin, Neozepam; O2; octadecanoate (n-C18:0); Ornithine; oxalate(2-); Lead; L-phenylalanine; Protoheme; hydrogenphosphate; Pimelate; (R)-Pantothenate; Propionate; Diphosphate; L-proline; Putrescine; Pyruvate; R406; R788 (Fostamatinib); D-ribose; Salicin; D-glucitol.
Boundary reactions, extracellular, both ways: L-serine; sulfate; Spermidine; Succinate; Sucrose; sulfoacetate; Taurine; taurocholate; taurochenodeoxycholate; Taurodeoxycholic acid; Thiamin; Toluene; trimethylamine; Trimethylamine N-oxide; Trehalose; L-tryptophan; thiosulfate(2-); tetradecanoate (n-C14:0); L-tyrosine; uracil; Urea; L-valine; Xanthine; Zinc.
Boundary reactions, cytoplasm, both ways: Produced biomass; Peptidoglycan polymer (n-1 subunits); Sulfur; Thiocarboxy-[ThiS protein].